Drug metabolism in Homo sapiens (part 3 of 4)
Subsystem of blankName (saracardoso/Metabolic_Models), a genome-scale metabolic model of Homo sapiens. It holds 572 reactions and 55 genes.

- UDP-glucuronate + 4-OH-midazolam => H+ + UDP + 4-OH-midazolam-glucuronide in the endoplasmic reticulum. glucuronidation of 4-OH-midazolam in enterocytes, encoded by UGT2B4 or UGT2B7 or UGT1A4. PMID 8689807, 3196361, 8185679, 18256203, 17998299. Closed in the default model.
- 4-OH-midazolam-glucuronide [endoplasmic reticulum] => 4-OH-midazolam-glucuronide [cytosol]. 4HMDGLUCitr, no gene assigned. Closed in the default model.
- H+ + NADPH + O2 + Midazolam => H2O + NADP+ + 4-OH-midazolam in the endoplasmic reticulum. oxidation of midazolam to 4-OH-midazolam in hepatocytes (EC 1.14.13.-, 1.14.14.1), encoded by CYP3A5 or CYP3A4. PMID 8689807, 3196361, 8185679, 18256203, 17635335. Closed in the default model.
- 4-OH-midazolam [endoplasmic reticulum] => 4-OH-midazolam [cytosol]. 4OHMDZitr, no gene assigned. Closed in the default model.
- 4-OH-midazolam [cytosol] => 4-OH-midazolam [extracellular]. efflux of 4-OH-midazolam into hepatic vein, no gene assigned. PMID 18256203, 7199324. Closed in the default model.
- H+ + NADPH + O2 + triol metabolite of pravastatin => 2 H2O + NADP+ + 3-keto-5,6,-dihydroxy-pravastatin in the endoplasmic reticulum. oxidation of triol metabolite to 3-keto-5,6,-dihydroxy-pravastatin in hepatocytes (EC 1.14.13.-), encoded by CYP3A4. PMID 9929499, 1680649, 9804052, 11192474. Closed in the default model.
- 3-keto-5,6,-dihydroxy-pravastatin [endoplasmic reticulum] => 3-keto-5,6,-dihydroxy-pravastatin [cytosol]. 56DHPVSitr, no gene assigned. Closed in the default model.
- ATP [cytosol] + H2O [cytosol] + 3-keto-5,6,-dihydroxy-pravastatin [cytosol] => ADP [cytosol] + H+ [cytosol] + Pi [cytosol] + 3-keto-5,6,-dihydroxy-pravastatin [extracellular]. efflux of 3-keto-5,6,-dihydroxy-pravastatin into bile, encoded by ABCC2 or ABCB11 or ABCG2. PMID 16714062, 17177112. Closed in the default model.
- 3-keto-5,6,-dihydroxy-pravastatin [cytosol] => 3-keto-5,6,-dihydroxy-pravastatin [extracellular]. exit of 3-keto-5,6,-dihydroxy-pravastatin into hepatic vein, no gene assigned. PMID 1680649, 11192473, 9804052, 16714062, 18563955. Closed in the default model.
- UDP-glucuronate + 5-hydroxy-fluvastatin => H+ + UDP + 5-hydroxy-fluvastatin-glucuronide in the endoplasmic reticulum. glucuronidation of 5-hydroxy-fluvastatin, no gene assigned. PMID 8104114. Closed in the default model.
- H+ + NADPH + O2 + fluvastatin => H2O + NADP+ + 5-hydroxy-fluvastatin in the endoplasmic reticulum. oxidation of fluvastatin to 5-hydroxy-fluvastatin in hepatocytes (EC 1.14.13.-, 1.14.14.1), encoded by CYP2D6 or CYP2C9 or CYP2C8 or CYP3A4. PMID 10064574, 11368292, 8104114, 9804052. Closed in the default model.
- UDP-glucuronate + 5-hydroxy-fluvastatin => H+ + UDP + 6-hydroxy-fluvastatin-glucuronide in the endoplasmic reticulum. glucuronidation of 6-hydroxy-fluvastatin, no gene assigned. PMID 8104114. Closed in the default model.
- 5-hydroxy-fluvastatin [endoplasmic reticulum] => 5-hydroxy-fluvastatin [cytosol]. 5OHFVSitr, no gene assigned. Closed in the default model.
- ATP [cytosol] + H2O [cytosol] + 5-hydroxy-fluvastatin [cytosol] => ADP [cytosol] + H+ [cytosol] + Pi [cytosol] + 5-hydroxy-fluvastatin [extracellular]. efflux of 5-hydroxy-fluvastatin into bile for excretion into faeces, no gene assigned. Closed in the default model.
- ATP [cytosol] + H2O [cytosol] + 6-alpha-OH-gliclazide [cytosol] => ADP [cytosol] + H+ [cytosol] + Pi [cytosol] + 6-alpha-OH-gliclazide [extracellular]. excretion of 6-alpha-OH-gliclazide into bile, no gene assigned. PMID 1794262. Closed in the default model.
- H+ + NADPH + O2 + Gliclazide => H2O + NADP+ + 6-alpha-OH-gliclazide in the endoplasmic reticulum. oxidation of gliclazide to 6-alpha-OH-gliclazide in hepatocytes, no gene assigned. PMID 18204476, 1794262, 17517049, 8825191, 3984386. Closed in the default model.
- 6-alpha-OH-gliclazide [endoplasmic reticulum] => 6-alpha-OH-gliclazide [cytosol]. 6AHGLZitr, no gene assigned. Closed in the default model.
- 6-alpha-OH-gliclazide [cytosol] => 6-alpha-OH-gliclazide [extracellular]. excretion of 6-alpha-OH-gliclazide into hepatic vein, no gene assigned. PMID 8825191. Closed in the default model.
- ATP [cytosol] + H2O [cytosol] + 6-beta-OH-gliclazide [cytosol] => ADP [cytosol] + H+ [cytosol] + Pi [cytosol] + 6-beta-OH-gliclazide [extracellular]. excretion of 6-beta-OH-gliclazide into bile, no gene assigned. PMID 1794262. Closed in the default model.
- ATP [cytosol] + H2O [cytosol] + 6-beta-OH-gliclazide-glucuronide [cytosol] => ADP [cytosol] + H+ [cytosol] + Pi [cytosol] + 6-beta-OH-gliclazide-glucuronide [extracellular]. excretion of 6-beta-OH-gliclazide-glucuronide into bile, no gene assigned. PMID 1794262. Closed in the default model.
- UDP-glucuronate + 6-beta-OH-gliclazide => H+ + UDP + 6-beta-OH-gliclazide-glucuronide in the endoplasmic reticulum. glucuronidation of 6-beta-OH-gliclazide-glucuronide in hepatocytes, no gene assigned. PMID 3984386. Closed in the default model.
- 6-beta-OH-gliclazide-glucuronide [endoplasmic reticulum] => 6-beta-OH-gliclazide-glucuronide [cytosol]. 6BHGLZGLCitr, no gene assigned. Closed in the default model.
- 6-beta-OH-gliclazide-glucuronide [cytosol] => 6-beta-OH-gliclazide-glucuronide [extracellular]. excretion of 6-beta-OH-gliclazide-glucuronide into hepatic vein, no gene assigned. PMID 8825191. Closed in the default model.
- H+ + NADPH + O2 + Gliclazide => H2O + NADP+ + 6-beta-OH-gliclazide in the endoplasmic reticulum. oxidation of gliclazide to 6-beta-OH-gliclazide in hepatocytes (EC 1.14.13.-, 1.14.14.1), encoded by CYP2D6 or CYP2C9 or CYP2C8 or CYP2C19. PMID 18204476, 1794262, 17517049, 8825191, 3984386. Closed in the default model.
- 6-beta-OH-gliclazide [endoplasmic reticulum] => 6-beta-OH-gliclazide [cytosol]. 6BHGLZitr, no gene assigned. Closed in the default model.
- 6-beta-OH-gliclazide [cytosol] => 6-beta-OH-gliclazide [extracellular]. excretion of 6-beta-OH-gliclazide into hepatic vein, no gene assigned. PMID 8825191. Closed in the default model.
- NADPH + 2 O2 + 6'-exomethylene-simvastatin-lactone form => H2O2 + NADP+ + 6'-beta-carboxy-simvastatin-lactone form in the endoplasmic reticulum. oxidation of 6-exomethylene simvastatin to 6-beta-hydroxy carboxy simvastatin lactone form (EC 1.14.13.-, 1.14.14.1), encoded by CYP2D6 or CYP3A5 or CYP2C8 or CYP3A4. PMID 9321523, 9804052, 1976071, 1971563, 15998357, 9217719, 16388406. Closed in the default model.
- ATP [cytosol] + H2O [cytosol] + 6-epipravastatin [cytosol] => ADP [cytosol] + H+ [cytosol] + Pi [cytosol] + 6-epipravastatin [extracellular]. efflux of 6-epipravastatin into bile, encoded by ABCC2 or ABCB11 or ABCG2. PMID 16714062, 17177112. Closed in the default model.
- HCO3- [cytosol] + 6-epipravastatin [extracellular] => HCO3- [extracellular] + 6-epipravastatin [cytosol]. uptake of 6-epi-pravastatin by hepatocytes, encoded by SLCO1B1 or SLCO2B1. PMID 17177112. Closed in the default model.
- 6-epipravastatin [cytosol] => 6-epipravastatin [extracellular]. 6-epi-pravastatin exit into portal blood, no gene assigned. PMID 11192473. Closed in the default model.
- pravastatin => 6-epipravastatin in the cytosol. isomerization of pravastatin to 6-epi-pravastatin in hepatocytes, no gene assigned. PMID 9929499, 1680649, 11192473, 9804052. Closed in the default model.
- H+ + H2O + NADPH + O2 + 6'-exomethylene-simvastatin-lactone form => H2O2 + NADP+ + 6'-beta-hydroxy-methyl-simvastatin-lactone form in the endoplasmic reticulum. oxidation of 6-exomethylene simvastatin to 6-beta-hydroxy methyl simvastatin (EC 1.14.13.-, 1.14.14.1), encoded by CYP2D6 or CYP3A5 or CYP2C8 or CYP3A4. PMID 9321523, 9804052, 1976071, 1971563, 15998357, 9217719, 16388406. Closed in the default model.
- H2O + 6'-beta-hydroxy simvastatin lactone => H+ + 6'-beta-hydroxy simvastatin acid in the cytosol. conversion of 6-beta-hydroxy simvastatin lactone to acid form (EC 3.1.1.2), encoded by PON3. PMID 1976071, 9321523. Closed in the default model.
- ATP [cytosol] + H2O [cytosol] + 6'-beta-hydroxy simvastatin acid [cytosol] => ADP [cytosol] + H+ [cytosol] + Pi [cytosol] + 6'-beta-hydroxy simvastatin acid [extracellular]. efflux of 6-beta-hydroxy simvastatin acid into bile, no gene assigned. Closed in the default model.
- H+ + NADPH + O2 + simvastatin lactone form => H2O + NADP+ + 6'-beta-hydroxy simvastatin lactone in the endoplasmic reticulum. oxidation of simvastatin to 6-beta-hydroxy simvastatin (EC 1.14.13.-, 1.14.14.1), encoded by CYP2D6 or CYP3A5 or CYP2C8 or CYP3A4. PMID 9321523, 9804052, 1976071, 1971563, 15998357, 9217719, 16388406. Closed in the default model.
- 6'-beta-hydroxy simvastatin lactone [endoplasmic reticulum] => 6'-beta-hydroxy simvastatin lactone [cytosol]. 6HSMVitr, no gene assigned. Closed in the default model.
- H+ + NADPH + O2 + simvastatin lactone form => 2 H2O + NADP+ + 6'-exomethylene-simvastatin-lactone form in the endoplasmic reticulum. oxidation of simvastatin to 6-exomethylene lactone form (EC 1.14.13.-, 1.14.14.1), encoded by CYP2D6 or CYP3A5 or CYP2C8 or CYP3A4. PMID 9321523, 9804052, 1976071, 1971563, 15998357, 9217719, 16388406. Closed in the default model.
- H+ + NADPH + O2 + fluvastatin => H2O + NADP+ + 6-hydroxy-fluvastatin in the endoplasmic reticulum. oxidation of fluvastatin to 6-hydroxy-fluvastatin in hepatocytes (EC 1.14.13.-), encoded by CYP2C9. PMID 10064574, 11368292, 8104114, 9804052. Closed in the default model.
- ATP [cytosol] + H2O [cytosol] + 7-alpha-OH-gliclazide [cytosol] => ADP [cytosol] + H+ [cytosol] + Pi [cytosol] + 7-alpha-OH-gliclazide [extracellular]. excretion of 7-alpha-OH-gliclazide into bile, no gene assigned. PMID 1794262. Closed in the default model.
- H+ + NADPH + O2 + Gliclazide => H2O + NADP+ + 7-alpha-OH-gliclazide in the endoplasmic reticulum. oxidation of gliclazide to 7-alpha-OH-gliclazide in hepatocytes, no gene assigned. PMID 18204476, 1794262, 17517049, 8825191, 3984386. Closed in the default model.
- 7-alpha-OH-gliclazide [endoplasmic reticulum] => 7-alpha-OH-gliclazide [cytosol]. 7AHGLZitr, no gene assigned. Closed in the default model.
- 7-alpha-OH-gliclazide [cytosol] => 7-alpha-OH-gliclazide [extracellular]. excretion of 7-alpha-OH-gliclazide into hepatic vein, no gene assigned. PMID 8825191. Closed in the default model.
- ATP [cytosol] + H2O [cytosol] + 7-beta-OH-gliclazide [cytosol] => ADP [cytosol] + H+ [cytosol] + Pi [cytosol] + 7-beta-OH-gliclazide [extracellular]. excretion of 7-beta-OH-gliclazide into bile, no gene assigned. PMID 1794262. Closed in the default model.
- ATP [cytosol] + H2O [cytosol] + 7-beta-OH-gliclazide-glucuronide [cytosol] => ADP [cytosol] + H+ [cytosol] + Pi [cytosol] + 7-beta-OH-gliclazide-glucuronide [extracellular]. excretion of 7-beta-OH-gliclazide-glucuronide into bile, no gene assigned. PMID 1794262. Closed in the default model.
- UDP-glucuronate + 7-beta-OH-gliclazide => H+ + UDP + 7-beta-OH-gliclazide-glucuronide in the endoplasmic reticulum. glucuronidation of 7-beta-OH-gliclazide-glucuronide in hepatocytes, no gene assigned. PMID 3984386. Closed in the default model.
- 7-beta-OH-gliclazide-glucuronide [endoplasmic reticulum] => 7-beta-OH-gliclazide-glucuronide [cytosol]. 7BHGLZGLCitr, no gene assigned. Closed in the default model.
- 7-beta-OH-gliclazide-glucuronide [cytosol] => 7-beta-OH-gliclazide-glucuronide [extracellular]. excretion of 7-beta-OH-gliclazide-glucuronide into hepatic vein, no gene assigned. PMID 8825191. Closed in the default model.
- H+ + NADPH + O2 + Gliclazide => H2O + NADP+ + 7-beta-OH-gliclazide in the endoplasmic reticulum. oxidation of gliclazide to 7-beta-OH-gliclazide in hepatocytes (EC 1.14.13.-, 1.14.14.1), encoded by CYP2C9 or CYP2C8 or CYP2C19. PMID 18204476, 1794262, 17517049, 8825191, 3984386. Closed in the default model.
- 7-beta-OH-gliclazide [endoplasmic reticulum] => 7-beta-OH-gliclazide [cytosol]. 7BHGLZitr, no gene assigned. Closed in the default model.
- 7-beta-OH-gliclazide [cytosol] => 7-beta-OH-gliclazide [extracellular]. excretion of 7-beta-OH-gliclazide into hepatic vein, no gene assigned. PMID 8825191. Closed in the default model.
- ATP [cytosol] + H2O [cytosol] + acetaminophen/paracetamol [cytosol] => ADP [cytosol] + H+ [cytosol] + Pi [cytosol] + acetaminophen/paracetamol [extracellular]. efflux of acetaminophen by P-gp from the enterocytes into lumen (EC 3.6.3.44), encoded by ABCB1. PMID 16930294, 20955690.
- acetaminophen/paracetamol [extracellular] <=> acetaminophen/paracetamol [cytosol]. uptake of acetaminophen by enterocytes, no gene assigned. PMID 8165189, 34689.
- acetaminophen/paracetamol [cytosol] => acetaminophen/paracetamol [endoplasmic reticulum]. ACMPitr, no gene assigned. Closed in the default model.
- UDP-glucuronate + acetaminophen/paracetamol => H+ + UDP + Acetaminophen glucuronide in the endoplasmic reticulum. glucuronidation of acetaminophen in hepatocytes (EC 2.4.1.17), encoded by UGT1A6 or UGT1A9 or UGT1A1. PMID 11714888, 11215692. Closed in the default model.
- Acetaminophen glucuronide [endoplasmic reticulum] => Acetaminophen glucuronide [cytosol]. ACMPGLUitr, no gene assigned. Closed in the default model.
- ATP [cytosol] + H2O [cytosol] + Acetaminophen glucuronide [cytosol] => ADP [cytosol] + H+ [cytosol] + Pi [cytosol] + Acetaminophen glucuronide [extracellular]. efflux of acetaminophen-glucuronide-conjugate from enterocytes into portal blood, encoded by ABCC3.
- ATP [cytosol] + H2O [cytosol] + Acetaminophen glucuronide [extracellular] => ADP [cytosol] + H+ [cytosol] + Pi [cytosol] + Acetaminophen glucuronide [cytosol]. uptake of acetaminophen-glucuronide-conjugate by the hepatocytes, encoded by ABCC3.
- H+ + NADPH + O2 + acetaminophen/paracetamol => 2 H2O + NADP+ + NAPQI in the endoplasmic reticulum. NAPQIhr, no gene assigned. Closed in the default model.
- 5 H+ + 6 NADPH + O2 + SAM + NAPQI + PAPS => 5 H2O + 6 NADP+ + SAH + thiomethyl-conjugate-acetaminophen + PAP in the endoplasmic reticulum. TMACMPhr, no gene assigned. Closed in the default model.
- PAP [endoplasmic reticulum] => PAP [cytosol]. PAPitr, no gene assigned. Closed in the default model.
- UDP-glucuronate + thiomethyl-conjugate-acetaminophen => H+ + UDP + glucuronide-thiomethyl-acetaminophen conjugate in the endoplasmic reticulum. glucuronidation of thiomethyl-acetaminophen conjugate in hepatocytes, no gene assigned. PMID 1026559. Closed in the default model.
- H+ + NADPH + O2 + thiomethyl-conjugate-acetaminophen => H2O + NADP+ + thiomethyl-sulphoxide-conjugate-acetaminophen in the endoplasmic reticulum. formation of thiomethyl-sulphoxide-conjugate of acetaminophen in hepatocytes, no gene assigned. PMID 11215692. Closed in the default model.
- UDP-glucuronate + thiomethyl-sulphoxide-conjugate-acetaminophen => H+ + UDP + thiomethyl-sulphoxide-acetaminophen-glucuronide in the endoplasmic reticulum. glucuronidation of thiomethyl-sulphoxide-conjugate of acetaminophen in hepatocytes, no gene assigned. PMID 1026559. Closed in the default model.
- thiomethyl-sulphoxide-conjugate-acetaminophen [endoplasmic reticulum] => thiomethyl-sulphoxide-conjugate-acetaminophen [cytosol]. THSACMPitr, no gene assigned. Closed in the default model.
- thiomethyl-conjugate-acetaminophen [endoplasmic reticulum] => thiomethyl-conjugate-acetaminophen [cytosol]. TMACMPitr, no gene assigned. Closed in the default model.
- ATP [cytosol] + H2O [cytosol] + acetaminophen/paracetamol [extracellular] => ADP [cytosol] + H+ [cytosol] + Pi [cytosol] + acetaminophen/paracetamol [cytosol]. uptake of acetaminophen by the hepatocytes, encoded by ABCC3.
- acetaminophen-glutathione-conjugate [extracellular] => acetaminophen-glutathione-conjugate [cytosol]. uptake of acetaminophen-glutathione-conjugate into the enterocytes, no gene assigned. PMID 533560. Closed in the default model.
- ATP [cytosol] + H2O [cytosol] + acetaminophen-glutathione-conjugate [cytosol] => ADP [cytosol] + H+ [cytosol] + Pi [cytosol] + acetaminophen-glutathione-conjugate [extracellular]. efflux of acetaminophen-glutathione-conjugate from enterocytes into portal blood, encoded by ABCC3.
- ATP [cytosol] + H2O [cytosol] + acetaminophen-glutathione-conjugate [extracellular] => ADP [cytosol] + H+ [cytosol] + Pi [cytosol] + acetaminophen-glutathione-conjugate [cytosol]. uptake of acetaminophen-glutathione-conjugate by the hepatocytes, encoded by ABCC3.
- acetaminophen-glutathione-conjugate [cytosol] => acetaminophen-glutathione-conjugate [endoplasmic reticulum]. ACMPGLUTitr, no gene assigned. Closed in the default model.
- acetaminophen-glutathione-conjugate => glutamate + cysteine-conjugate-acetaminophen + glycine in the endoplasmic reticulum. ACMPGLUTTRsc, no gene assigned. Closed in the default model.
- glycine [endoplasmic reticulum] => glycine [cytosol]. GLYitr, no gene assigned. Closed in the default model.
- cysteine-conjugate-acetaminophen [endoplasmic reticulum] => cysteine-conjugate-acetaminophen [cytosol]. CYSACMPitr, no gene assigned. Closed in the default model.
- acetyl-CoA + cysteine-conjugate-acetaminophen => CoA + H+ + acetaminophen-mercapturate-conjugate/N-acetyl-cysteine-acetaminophen in the cytosol. acetylation of cysteine-conjugate-acetaminophen in hepatocytes, no gene assigned. PMID 11215692. Closed in the default model.
- ATP [cytosol] + H2O [cytosol] + acetaminophen-mercapturate-conjugate/N-acetyl-cysteine-acetaminophen [cytosol] => ADP [cytosol] + H+ [cytosol] + Pi [cytosol] + acetaminophen-mercapturate-conjugate/N-acetyl-cysteine-acetaminophen [extracellular]. efflux of acetaminophen-mercapturate-conjugate from enterocytes into portal blood, encoded by ABCC3.
- ATP [cytosol] + H2O [cytosol] + acetaminophen-mercapturate-conjugate/N-acetyl-cysteine-acetaminophen [extracellular] => ADP [cytosol] + H+ [cytosol] + Pi [cytosol] + acetaminophen-mercapturate-conjugate/N-acetyl-cysteine-acetaminophen [cytosol]. uptake of acetaminophen-mercapturate-conjugate by the hepatocytes, encoded by ABCC3.
- ATP [cytosol] + H2O [cytosol] + cysteine-conjugate-acetaminophen [cytosol] => ADP [cytosol] + H+ [cytosol] + Pi [cytosol] + cysteine-conjugate-acetaminophen [extracellular]. efflux of cysteine-conjugate-acetaminophen into hepatic vein, no gene assigned. PMID 1026559, 11215692. Closed in the default model.
- H+ + NADPH + O2 + AM1 (cyclosporine) => H2O + NADP+ + AM19 (cyclosporine) in the endoplasmic reticulum. alternative pathway for formation of AM19 from AM1 in hepatocytes (EC 1.14.13.-, 1.14.14.1), encoded by CYP3A5 or CYP3A4. PMID 8595701. Closed in the default model.
- AM19 (cyclosporine) [endoplasmic reticulum] => AM19 (cyclosporine) [cytosol]. AM19CSitr, no gene assigned. Closed in the default model.
- ATP [cytosol] + H2O [cytosol] + AM19 (cyclosporine) [cytosol] => ADP [cytosol] + H+ [cytosol] + Pi [cytosol] + AM19 (cyclosporine) [extracellular]. efflux of AM19-cyclosporine into bile, no gene assigned. PMID 8361996, 8595701, 3276417, 1788988. Closed in the default model.
- AM19 (cyclosporine) [cytosol] => AM19 (cyclosporine) [extracellular]. efflux of AM19-cyclosporine into hepatic vein, no gene assigned. PMID 8361996, 8595701, 3276417, 1788988. Closed in the default model.
- H+ + NADPH + O2 + AM9 (cyclosporine) => H2O + NADP+ + AM19 (cyclosporine) in the endoplasmic reticulum. oxidation of AM9 to AM19 (cyclosporine) in hepatocytes, no gene assigned. PMID 8361996, 2568911, 10503812. Closed in the default model.
- H+ + SAH + AM1A (cyclosporine) => SAM + AM1A4N (cyclosporine) in the cytosol. demethylation of AM1A to AM1A4N in hepatocytes, no gene assigned. PMID 8361996, 2568911, 10503812. Closed in the default model.
- ATP [cytosol] + H2O [cytosol] + AM1A4N (cyclosporine) [cytosol] => ADP [cytosol] + H+ [cytosol] + Pi [cytosol] + AM1A4N (cyclosporine) [extracellular]. efflux of AM1A4N-cyclosporine into bile, no gene assigned. PMID 1788988, 8361996, 8595701, 3276417. Closed in the default model.
- O2 + AM1c (cyclosporine) => H+ + H2O + AM1Ac (cyclosporine) in the endoplasmic reticulum. oxidation of AM1c to AM1Ac in hepatocytes (alternative mechanism), no gene assigned. PMID 8595701, 8361996. Closed in the default model.
- NADPH + O2 + AM1AL (cyclosporine) => H2O + NADP+ + AM1A (cyclosporine) in the endoplasmic reticulum. formation of AM1A-cyclosporine in hepatocytes, no gene assigned. PMID 8361996, 2568911, 10503812. Closed in the default model.
- AM1A (cyclosporine) [endoplasmic reticulum] => AM1A (cyclosporine) [cytosol]. AM1ACSitr, no gene assigned. Closed in the default model.
- ATP [cytosol] + H2O [cytosol] + AM1A (cyclosporine) [cytosol] => ADP [cytosol] + H+ [cytosol] + Pi [cytosol] + AM1A (cyclosporine) [extracellular]. efflux of AM1A-cyclosporine into bile, no gene assigned. PMID 8361996, 8595701, 3276417, 1788988. Closed in the default model.
- AM1A (cyclosporine) [cytosol] => AM1A (cyclosporine) [extracellular]. efflux of AM1A (cyclosporine) into portal blood, no gene assigned. PMID 8849485, 1389941, 8361996, 8595701. Closed in the default model.
- NADP+ + AM1 (cyclosporine) => H+ + NADPH + AM1AL (cyclosporine) in the cytosol. formation of AM1AL-cyclosporine in hepatocytes, no gene assigned. PMID 8361996, 2568911, 10503812. Closed in the default model.
- ATP [cytosol] + H2O [cytosol] + AM1AL (cyclosporine) [cytosol] => ADP [cytosol] + H+ [cytosol] + Pi [cytosol] + AM1AL (cyclosporine) [extracellular]. efflux of AM1AL-cyclosporine into bile, no gene assigned. PMID 1788988, 8361996, 8595701, 3276417. Closed in the default model.
- AM1AL (cyclosporine) [cytosol] => AM1AL (cyclosporine) [extracellular]. efflux of AM1AL (cyclosporine) into portal blood, no gene assigned. PMID 8849485, 1389941, 8361996, 8595701. Closed in the default model.
- AM1AL (cyclosporine) [cytosol] => AM1AL (cyclosporine) [endoplasmic reticulum]. AM1ALCSitr, no gene assigned. Closed in the default model.
- H+ + SAH + AM1c9 (cyclosporine) => SAM + AM1c4N9 (cyclosporine) in the cytosol. demethylation of AM1c9 to AM1c4N9 in hepatocytes (alternative mechanism), no gene assigned. PMID 8595701, 8361996. Closed in the default model.
- ATP [cytosol] + H2O [cytosol] + AM1c4N9 (cyclosporine) [cytosol] => ADP [cytosol] + H+ [cytosol] + Pi [cytosol] + AM1c4N9 (cyclosporine) [extracellular]. efflux of AM1c4N9-cyclosporine into bile, no gene assigned. PMID 1788988, 8361996, 8595701, 3276417. Closed in the default model.
- H+ + NADPH + O2 + AM1c (cyclosporine) => H2O + NADP+ + AM1c9 (cyclosporine) in the endoplasmic reticulum. oxidation of AM1c to AM1c9 in hepatocytes (alternative mechanism), no gene assigned. PMID 8595701, 8361996. Closed in the default model.
- AM1c9 (cyclosporine) [endoplasmic reticulum] => AM1c9 (cyclosporine) [cytosol]. AM1C9CSitr, no gene assigned. Closed in the default model.
- ATP [cytosol] + H2O [cytosol] + AM1c9 (cyclosporine) [cytosol] => ADP [cytosol] + H+ [cytosol] + Pi [cytosol] + AM1c9 (cyclosporine) [extracellular]. efflux of AM1c9-cyclosporine into bile, no gene assigned. PMID 8361996, 8595701, 3276417, 1788988. Closed in the default model.
- AM1c9 (cyclosporine) [cytosol] => AM1c9 (cyclosporine) [extracellular]. efflux of AM1c9-cyclosporine into hepatic vein, no gene assigned. PMID 8361996, 8595701, 3276417, 1788988. Closed in the default model.
- H+ + NADPH + O2 + cyclosporine => H2O + NADP+ + AM1c (cyclosporine) in the endoplasmic reticulum. oxidation of cyclosporine to AM1c in hepatocytes, no gene assigned. PMID 8361996, 2568911, 10503812. Closed in the default model.
- UDP-glucuronate + AM1c (cyclosporine) => H+ + UDP + AM1c-glucuronide (cyclosporine) in the endoplasmic reticulum. glucuronidation of AM1c in hepatocytes, no gene assigned. PMID 8361996. Closed in the default model.
- AM1c (cyclosporine) [endoplasmic reticulum] => AM1c (cyclosporine) [cytosol]. AM1CCSitr, no gene assigned. Closed in the default model.
- ATP [cytosol] + H2O [cytosol] + AM1c (cyclosporine) [cytosol] => ADP [cytosol] + H+ [cytosol] + Pi [cytosol] + AM1c (cyclosporine) [extracellular]. efflux of AM1c-cyclosporine into bile, no gene assigned. PMID 8361996, 8595701, 3276417, 1788988. Closed in the default model.
- AM1c (cyclosporine) [cytosol] => AM1c (cyclosporine) [extracellular]. efflux of AM1c-cyclosporine into hepatic vein, no gene assigned. PMID 8361996, 8595701, 3276417, 1788988. Closed in the default model.
- H+ + NADPH + O2 + cyclosporine => H2O + NADP+ + AM1 (cyclosporine) in the endoplasmic reticulum. oxidation of cyclosporine to AM1 in hepatocytes (EC 1.14.13.-, 1.14.14.1), encoded by CYP3A5 or CYP3A4. PMID 8361996, 2568911, 10503812. Closed in the default model.
- AM1 (cyclosporine) [endoplasmic reticulum] => AM1 (cyclosporine) [cytosol]. AM1CSAitr, no gene assigned. Closed in the default model.
- AM1 (cyclosporine) [cytosol] => AM1 (cyclosporine) [extracellular]. efflux of AM1 (cyclosporine) into portal blood, no gene assigned. PMID 8849485, 1389941, 8361996, 8595701. Closed in the default model.
- ATP [cytosol] + H2O [cytosol] + AM1 (cyclosporine) [cytosol] => ADP [cytosol] + H+ [cytosol] + Pi [cytosol] + AM1 (cyclosporine) [extracellular]. efflux of AM1-cyclosporine into bile, no gene assigned. PMID 8361996, 8595701, 3276417, 1788988. Closed in the default model.
- H+ + SAH + AM9 (cyclosporine) => SAM + AM4N9 (cyclosporine) in the cytosol. demethylation of AM9 to AM4N9 in hepatocytes, no gene assigned. PMID 8361996, 2568911, 10503812. Closed in the default model.
- AM4N9 (cyclosporine) [cytosol] => AM4N9 (cyclosporine) [extracellular]. efflux of AM4N9-cyclosporine into hepatic vein, no gene assigned. PMID 8361996, 8595701, 3276417, 1788988. Closed in the default model.
- ATP [cytosol] + H2O [cytosol] + AM4N9 (cyclosporine) [cytosol] => ADP [cytosol] + H+ [cytosol] + Pi [cytosol] + AM4N9 (cyclosporine) [extracellular]. efflux of AM4N9-cyclosporine into bile, no gene assigned. PMID 8361996, 8595701, 3276417, 1788988. Closed in the default model.
- H+ + NADPH + O2 + AM4N (cyclosporine) => H2O + NADP+ + AM4N9 (cyclosporine) in the endoplasmic reticulum. oxidation of AM4N to AM4N9 in hepatocytes, no gene assigned. PMID 8361996, 2568911, 10503812. Closed in the default model.
- AM4N9 (cyclosporine) [endoplasmic reticulum] => AM4N9 (cyclosporine) [cytosol]. AM4N9CSitr, no gene assigned. Closed in the default model.
- H+ + SAH + cyclosporine => SAM + AM4N (cyclosporine) in the cytosol. demethylation of cyclosporine to AM4N in hepatocytes, no gene assigned. PMID 8361996, 2568911, 10503812. Closed in the default model.
- ATP [cytosol] + H2O [cytosol] + AM4N (cyclosporine) [cytosol] => ADP [cytosol] + H+ [cytosol] + Pi [cytosol] + AM4N (cyclosporine) [extracellular]. efflux of AM4N-cyclosporine into bile, no gene assigned. PMID 8361996, 8595701, 3276417, 1788988. Closed in the default model.
- AM4N (cyclosporine) [cytosol] => AM4N (cyclosporine) [extracellular]. efflux of AM4N (cyclosporine) into portal blood, no gene assigned. PMID 8849485, 1389941, 8361996, 8595701. Closed in the default model.
- AM4N (cyclosporine) [cytosol] => AM4N (cyclosporine) [endoplasmic reticulum]. AM4NCSitr, no gene assigned. Closed in the default model.
- H+ + NADPH + O2 + cyclosporine => H2O + NADP+ + AM9 (cyclosporine) in the endoplasmic reticulum. oxidation of cyclosporine to AM9 in hepatocytes (EC 1.14.13.-, 1.14.14.1), encoded by CYP3A5 or CYP3A4. PMID 8361996, 2568911, 10503812. Closed in the default model.
- AM9 (cyclosporine) [endoplasmic reticulum] => AM9 (cyclosporine) [cytosol]. AM9CSAitr, no gene assigned. Closed in the default model.
- ATP [cytosol] + H2O [cytosol] + AM9 (cyclosporine) [cytosol] => ADP [cytosol] + H+ [cytosol] + Pi [cytosol] + AM9 (cyclosporine) [extracellular]. efflux of AM9-cyclosporine into bile, no gene assigned. PMID 8361996, 8595701, 3276417, 1788988. Closed in the default model.
- AM9 (cyclosporine) [cytosol] => AM9 (cyclosporine) [extracellular]. efflux of AM9 (cyclosporine) into portal blood, no gene assigned. PMID 8849485, 1389941, 8361996, 8595701. Closed in the default model.
- H+ [extracellular] + atorvastatin-acid [extracellular] <=> H+ [cytosol] + atorvastatin-acid [cytosol]. uptake of atorvastatin by enterocytes by MCT1, encoded by SLC16A1. PMID 10751037, 14695265, 9639576.
- ATP [cytosol] + H2O [cytosol] + atorvastatin-acid [cytosol] => ADP [cytosol] + H+ [cytosol] + Pi [cytosol] + atorvastatin-acid [extracellular]. efflux of atorvastatin acid by P-gp from the enterocytes into lumen (EC 3.6.3.44), encoded by ABCB1. PMID 10751037, 15616150.
- HCO3- [cytosol] + atorvastatin-acid [extracellular] => HCO3- [extracellular] + atorvastatin-acid [cytosol]. uptake of atorvastatin by enterocytes, encoded by SLCO2B1. Closed in the default model.
- ATP + atorvastatin-acid => AMP + PPi + atorvastatin-lactone in the cytosol. lactonization of atorvastatin in hepatocytes, no gene assigned. PMID 11038166, 14531725, 11950779. Closed in the default model.
- H2O + atorvastatin-lactone => H+ + atorvastatin-acid in the cytosol. conversion of lactone to acid form of atorvastatin in hepatocytes (EC 3.1.1.2), encoded by PON3. PMID 11038166, 14531725, 11950779. Closed in the default model.
- atorvastatin-acid [cytosol] => atorvastatin-acid [endoplasmic reticulum]. ATVACIDitr, no gene assigned. Closed in the default model.
- UDP-glucuronate + atorvastatin-acid => UDP + atorvastatin-acyl-glucuronide / G2 in the endoplasmic reticulum. glucuronidation of atorvastatin to atorvastatin acyl glucuronide (G2) in hepatocytes (EC 2.4.1.17), encoded by UGT2B7 or UGT1A1 or UGT1A8 or UGT1A3 or UGT1A4. PMID 17470524. Closed in the default model.
- atorvastatin-acyl-glucuronide / G2 => glucuronate + atorvastatin-lactone in the endoplasmic reticulum. spontaneous conversion of glucuronide (G2) to lactone form of atorvastatin, no gene assigned. PMID 17470524. Closed in the default model.
- UDP-glucuronate + atorvastatin-lactone => H+ + UDP + atorvastatin-lactone-ether-glucuronide / G3 in the endoplasmic reticulum. glucuronidation of atorvastatin lactone to atorvastain lactone ether glucuronide (G3) in hepatocytes (EC 2.4.1.17), encoded by UGT2B7 or UGT1A1 or UGT1A8 or UGT1A3 or UGT1A4. PMID 17470524. Closed in the default model.
- H2O + atorvastatin-lactone-ether-glucuronide / G3 => glucuronate + atorvastatin-lactone in the endoplasmic reticulum. spontaneous conversion of atorvastain lactone ether glucuronide (G3) to atorvastatin-lactone in hepatocytes, no gene assigned. PMID 17470524. Closed in the default model.
- 2 UDP-glucuronate + atorvastatin-acid => 2 H+ + 2 UDP + atorvastatin-ether-glucuronide -G1 in the endoplasmic reticulum. glucuronidation of atorvastatin to atorvastatin ether glucuronide (G1) in hepatocytes (EC 2.4.1.17), encoded by UGT1A9 or UGT1A3 or UGT1A4. PMID 17470524. Closed in the default model.
- 2 H2O + atorvastatin-ether-glucuronide -G1 => 2 glucuronate + atorvastatin-acid in the endoplasmic reticulum. spontaneous conversion of atorvastatin ether glucuronide (G1) to atorvastatin-acid, no gene assigned. PMID 17470524. Closed in the default model.
- atorvastatin-lactone [extracellular] <=> atorvastatin-lactone [cytosol]. passive diffusion of atorvastatin lactone into hepatocytes, no gene assigned. PMID 21710988, 14531725.
- ATP [cytosol] + H2O [cytosol] + atorvastatin-lactone [cytosol] => ADP [cytosol] + H+ [cytosol] + Pi [cytosol] + atorvastatin-lactone [extracellular]. efflux of atorvastatin lactone by P-gp from the enterocytes into lumen (EC 3.6.3.44), encoded by ABCB1. PMID 15616150.
- HCO3- [cytosol] + atorvastatin-lactone [extracellular] => HCO3- [extracellular] + atorvastatin-lactone [cytosol]. uptake of atorvastatin-lactone into hepatocytes, encoded by SLCO1B1 or SLCO2B1. Closed in the default model.
- atorvastatin-lactone [cytosol] => atorvastatin-lactone [endoplasmic reticulum]. ATVLACitr, no gene assigned. Closed in the default model.
- atorvastatin-acid [extracellular] => atorvastatin-acid [cytosol]. passive diffusion of atorvastatin into enterocytes, no gene assigned. PMID 21710988, 14531725. Closed in the default model.
- ATP [cytosol] + H2O [cytosol] + carboxy-gliclazide [cytosol] => ADP [cytosol] + H+ [cytosol] + Pi [cytosol] + carboxy-gliclazide [extracellular]. excretion of carboxy-gliclazide into bile, no gene assigned. PMID 1794262. Closed in the default model.
- O2 + Methyl-hydroxy-gliclazide => H+ + H2O + carboxy-gliclazide in the endoplasmic reticulum. oxidation of methyl-hydroxy-gliclazide to carboxy-gliclazide in hepatocytes, no gene assigned. PMID 18204476, 1794262, 17517049, 8825191, 3984386. Closed in the default model.
- carboxy-gliclazide [endoplasmic reticulum] => carboxy-gliclazide [cytosol]. CRGLZitr, no gene assigned. Closed in the default model.
- carboxy-gliclazide [cytosol] => carboxy-gliclazide [extracellular]. excretion of carboxy-gliclazide into hepatic vein, no gene assigned. PMID 8825191. Closed in the default model.